A KEGG organism pathway
Organism: Amycolatopsis sp. DSM 110486 (Prokaryotes > Bacteria > Actinomycetota > Amycolatopsis)
The steps and any description are KEGG's general ones. This genome's genes are matched to them by orthology.
Only part of this genome's gene assignments is listed here.

Reactions:
* Homogentisate => 4-Maleylacetoacetate. Homogentisate + Oxygen <=> 4-Maleylacetoacetate (R02519, EC 1.13.11.5). Catalysed by homogentisate 1,2-dioxygenase: K1T34_18860.
* 4-Fumarylacetoacetate => Fumarate + Acetoacetate. Acetoacetate + Fumarate <=> 4-Fumarylacetoacetate + H2O (R01364, EC 3.7.1.2). Catalysed by fumarylacetoacetase: fahA (K1T34_52505).
* Lactoyl-CoA => (S)-Lactate. Lactoyl-CoA + Acetate <=> (S)-Lactate + Acetyl-CoA (R05508, EC 2.8.3.1). Catalysed by propionate CoA-transferase: K1T34_49685.
* Acrylonitrile => Acrylamide. Acrylamide <=> Acrylonitrile + H2O (R05379, EC 4.2.1.84). Catalysed by nitrile hydratase subunit alpha: nthA (K1T34_06770), nthA (K1T34_09295); nitrile hydratase subunit beta: nthB (K1T34_06775), nthB (K1T34_09300).
* Acrylamide => Acrylic acid. Acrylic acid + Ammonia <=> Acrylamide + H2O (R05551, EC 3.5.1.4). Catalysed by amidase: K1T34_20770, K1T34_49980.
* Phenylacetonitrile => 2-Phenylacetamide. Phenylacetonitrile + H2O <=> 2-Phenylacetamide (R07854, EC 4.2.1.84). Catalysed by nitrile hydratase subunit alpha: nthA; nitrile hydratase subunit beta: nthB.
* 2-Phenylacetamide => Phenylacetic acid. 2-Phenylacetamide + H2O <=> Phenylacetic acid + Ammonia (R02540, EC 3.5.1.4). Catalysed by amidase: K1T34_20770, K1T34_49980.

This pathway is Styrene degradation - Amycolatopsis sp. DSM 110486.
KEGG pathway amyd00643
Class: Metabolism > Xenobiotics biodegradation and metabolism
